Reactions with no subsystem in an organism or community that the file does not name (part 67 of 167)
Subsystem of consensus_com (YunliEricHsieh/IMIC), a genome-scale metabolic model of an organism or community that the file does not name. It holds 47517 reactions and 12005 genes.

- MNXM1 + MNXM10 + MNXM1103496 => MNXM8 + MNXM716 in the cytosol_2. MNXR107871_c2, encoded by HLX44_RS00445 or HLX44_RS05085 or HLX44_RS04540 or HLX44_RS14085 or HLX44_RS14805 or HLX44_RS16870 or HLX44_RS19465 or HLX44_RS21550 or HLX44_RS22855.
- H2O + MNXM8 + MNXM75 => 2 MNXM1 + MNXM10 + MNXM26 in the cytosol_2. MNXR95749_c2, encoded by HLX44_RS00445 or HLX44_RS16870 or HLX44_RS22855.
- MNXM1 + MNXM10 + MNXM735438 + MNXM733896 => H2O + MNXM8 + MNXM733546 in the cytosol_2. MNXR107940_c2, encoded by HLX44_RS10380.
- MNXM821 + H2O + MNXM8 => 2 MNXM1 + MNXM10 + MNXM1094052 in the cytosol_2. MNXR95751_c2, encoded by HLX44_RS00445 or HLX44_RS16870.
- MNXM3 + MNXM1094052 => MNXM11 + MNXM1103578 in the cytosol_2. MNXR189111_c2, encoded by HLX44_RS08470 or HLX44_RS14635.
- MNXM727276 + MNXM1103578 => MNXM1 + MNXM728294 + MNXM1106156 in the cytosol_2. MNXR189036_c2, encoded by HLX44_RS08470 or HLX44_RS14635.
- H2O + MNXM1106156 + MNXM46 => MNXM1 + MNXM727276 + MNXM1108543 in the cytosol_2. MNXR191988_c2, encoded by HLX44_RS08245 or HLX44_RS10935 or HLX44_RS11920.
- MNXM1108543 => H2O + MNXM1792 in the cytosol_2. MNXR191986_c2, encoded by HLX44_RS10940.
- H2O + MNXM1792 => MNXM1104204 in the cytosol_2. MNXR145622_c2, no gene assigned.
- MNXM1104204 => MNXM23 + MNXM25 in the cytosol_2. MNXR145548_c2, encoded by HLX44_RS05050 or HLX44_RS10945 or HLX44_RS11485.
- MNXM23 + MNXM118 => MNXM422 + MNXM1105732 in the cytosol_2. MNXR112228_c2, encoded by HLX44_RS11810.
- MNXM1105732 + MNXM490899 => MNXM683 + MNXM1105815 in the cytosol_2. MNXR145135_c2, no gene assigned.
- MNXM1105815 => MNXM1105732 + MNXM722719 in the cytosol_2. MNXR152170_c2, no gene assigned.
- MNXM3 + MNXM1105732 + MNXM1107410 => MNXM1 + MNXM40333 + MNXM9 + MNXM732162 in the cytosol_2. MNXR152000_c2, encoded by HLX44_RS08530.
- MNXM1 + MNXM1091982 => H2O + MNXM511 in the cytosol_2. MNXR153595_c2, encoded by HLX44_RS13065.
- MNXM738702 + MNXM511 => MNXM5 + MNXM1102150 in the cytosol_2. MNXR188456_c2_r, encoded by HLX44_RS18960.
- MNXM1 + MNXM738702 + MNXM1102150 => MNXM5 + MNXM1104393 in the cytosol_2. MNXR145718_c2, encoded by HLX44_RS03935.
- MNXM123 + MNXM1104393 => MNXM1103936 + MNXM738804 in the cytosol_2. MNXR145582_c2, encoded by HLX44_RS03940.
- MNXM8 + MNXM29 + MNXM1103936 => MNXM10 + MNXM13 + MNXM729302 + MNXM1102150 in the cytosol_2. MNXR188141_c2, encoded by HLX44_RS13240 and HLX44_RS13230.
- MNXM1 + MNXM10 + MNXM1104649 => MNXM8 + MNXM1105985 in the cytosol_2. MNXR126204_c2, encoded by HLX44_RS06405 or HLX44_RS13920 or HLX44_RS13925 or HLX44_RS14795 or HLX44_RS14600.
- MNXM735438 + 2 MNXM1105985 => 2 H2O + 2 MNXM1104649 in the cytosol_2. MNXR190541_c2, encoded by HLX44_RS05415 or HLX44_RS06405 or HLX44_RS14600.
- H2O + MNXM1104649 => MNXM1104693 in the cytosol_2. MNXR190958_c2, encoded by HLX44_RS12195 or HLX44_RS14625 or HLX44_RS14975.
- MNXM8 + MNXM1104693 => MNXM1 + MNXM10 + MNXM1104585 in the cytosol_2. MNXR188214_c2, encoded by HLX44_RS06395 or HLX44_RS08335.
- MNXM1 + MNXM10 + MNXM731472 => MNXM8 + MNXM1107410 in the cytosol_2. MNXR152340_c2, encoded by HLX44_RS17255.
- MNXM3 + MNXM59271 + MNXM1107410 => MNXM1 + MNXM40333 + MNXM9 + MNXM147329 in the cytosol_2. MNXR152273_c2, no gene assigned.
- H2O + MNXM147329 => MNXM1105731 + MNXM1446 in the cytosol_2. MNXR105116_c2, encoded by HLX44_RS03005.
- H2O + MNXM735438 + MNXM1105731 => MNXM23 + MNXM729302 + MNXM732620 in the cytosol_2. MNXR97134_c2, encoded by HLX44_RS03615.
- MNXM1 + MNXM23 + MNXM256 => MNXM13 + MNXM1705 in the cytosol_2. MNXR102428_c2, encoded by HLX44_RS02095 or HLX44_RS05320 or HLX44_RS15130 and HLX44_RS09970 and HLX44_RS15135 or HLX44_RS18835.
- MNXM159 + MNXM1705 => MNXM726902 + MNXM256 in the cytosol_2. MNXR151559_c2, encoded by HLX44_RS05320 or HLX44_RS15130 and HLX44_RS09970 and HLX44_RS15135.
- H2O + MNXM256 => 2 MNXM1 + MNXM9 + MNXM662 in the cytosol_2. MNXR104756_c2, no gene assigned.
- MNXM1 + MNXM738702 + MNXM1280 => MNXM5 + MNXM9 + MNXM1093051 in the cytosol_2. MNXR99896_c2, encoded by HLX44_RS02940 or HLX44_RS14595.
- H2O + MNXM8 + MNXM1093051 => 2 MNXM1 + MNXM10 + MNXM741173 in the cytosol_2. MNXR103352_c2, encoded by HLX44_RS00445 or HLX44_RS05085 or HLX44_RS04540 or HLX44_RS14085 or HLX44_RS16870 or HLX44_RS21550 or HLX44_RS22855.
- MNXM1 + MNXM10 + MNXM1137652 => H2O + MNXM8 + MNXM480 in the cytosol_2. MNXR134417_c2, encoded by HLX44_RS01140.
- H2O + MNXM8 + MNXM2212 => 2 MNXM1 + MNXM10 + MNXM29 in the cytosol_2. MNXR95752_c2, encoded by HLX44_RS00445 or HLX44_RS16870.
- 2 MNXM1 + MNXM10 + MNXM733010 => H2O + MNXM8 + MNXM2687 in the cytosol_2. MNXR95015_c2, encoded by HLX44_RS00445 or HLX44_RS05085 or HLX44_RS04540 or HLX44_RS04535 or HLX44_RS14085 or HLX44_RS16870 or HLX44_RS21550 or HLX44_RS22855.
- H2O + MNXM8 + MNXM2687 => 2 MNXM1 + MNXM10 + MNXM733010 in the cytosol_2. MNXR95015_c2_r, encoded by HLX44_RS00445 or HLX44_RS05085 or HLX44_RS04540 or HLX44_RS04535 or HLX44_RS14085 or HLX44_RS16870 or HLX44_RS21550 or HLX44_RS22855.
- MNXM10 + MNXM735438 + MNXM1094294 => H2O + MNXM8 + MNXM736072 in the cytosol_2. MNXR134584_c2, encoded by HLX44_RS17015.
- H2O + MNXM8 + MNXM1105058 => 2 MNXM1 + MNXM10 + MNXM1572 in the cytosol_2. MNXR192678_c2, encoded by HLX44_RS00445 or HLX44_RS16870.
- 2 MNXM1 + MNXM10 + MNXM1105928 => MNXM8 + MNXM1107623 in the cytosol_2. MNXR192658_c2, encoded by HLX44_RS05055.
- MNXM735438 + MNXM1107623 + MNXM73204 => H2O + MNXM1 + MNXM1105927 + MNXM726339 + MNXM730614 in the cytosol_2. MNXR153536_c2, no gene assigned.
- MNXM1 + MNXM738702 + MNXM1108073 => MNXM5 + MNXM9 + MNXM739945 in the cytosol_2. MNXR144949_c2, encoded by HLX44_RS08200.
- MNXM5 + MNXM727276 + MNXM244 => MNXM738702 + MNXM13 + MNXM1104266 in the cytosol_2. MNXR106650_c2, encoded by HLX44_RS14805 or HLX44_RS19465.
- MNXM1104266 + MNXM1104944 => MNXM1 + MNXM727276 + MNXM1105798 in the cytosol_2. MNXR109490_c2, encoded by HLX44_RS18320.
- MNXM1 + MNXM1101474 + MNXM1105798 => MNXM11 + MNXM1104529 in the cytosol_2. MNXR106519_c2, encoded by HLX44_RS18320.
- MNXM73 + MNXM1104529 => MNXM9 + MNXM731472 in the cytosol_2. MNXR146653_c2, encoded by HLX44_RS13885 or HLX44_RS16085.
- MNXM1 + MNXM738702 + MNXM731472 => MNXM5 + MNXM1107410 in the cytosol_2. MNXR152004_c2, encoded by HLX44_RS17255.
- 2 H2O + MNXM5 + MNXM1105060 => MNXM1 + MNXM738702 + MNXM741173 in the cytosol_2. MNXR106651_c2, encoded by HLX44_RS00445 or HLX44_RS05085 or HLX44_RS04540 or HLX44_RS14085 or HLX44_RS16870 or HLX44_RS21550 or HLX44_RS22855.
- MNXM1 + MNXM3 + MNXM1106065 => MNXM11 + MNXM1105977 in the cytosol_2. MNXR145050_c2, encoded by HLX44_RS03515.
- H2O + MNXM1105977 => 2 MNXM1 + MNXM728294 + MNXM1106065 in the cytosol_2. MNXR152881_c2, no gene assigned.
- H2O + MNXM1106065 => MNXM9 + MNXM1137670 in the cytosol_2. MNXR192432_c2, encoded by HLX44_RS19430.
- MNXM3 + MNXM1137670 => MNXM1 + MNXM40333 + MNXM1105858 in the cytosol_2. MNXR191953_c2, encoded by HLX44_RS13090 or HLX44_RS23240.
- MNXM1105858 => MNXM1105856 in the cytosol_2. MNXR191107_c2, encoded by HLX44_RS18530.
- MNXM1105856 => MNXM1106066 in the cytosol_2. MNXR102549_c2, encoded by HLX44_RS13435.
- MNXM1106066 => MNXM1105856 in the cytosol_2. MNXR102549_c2_r, encoded by HLX44_RS13435.
- MNXM5 + MNXM1105856 => MNXM1 + MNXM738702 + MNXM1104491 in the cytosol_2. MNXR191105_c2, encoded by HLX44_RS02015.
- H2O + MNXM1104491 => MNXM1 + MNXM734080 in the cytosol_2. MNXR188641_c2, encoded by HLX44_RS11110.
- MNXM1 + MNXM738702 + MNXM20 + MNXM37 => MNXM5 + 2 MNXM741173 in the cytosol_2. MNXR100291_c2, encoded by HLX44_RS14520 and HLX44_RS14515.
- H2O + MNXM5 + MNXM735171 => MNXM1 + MNXM738702 + MNXM20 + MNXM1106164 in the cytosol_2. MNXR188818_c2, encoded by HLX44_RS06110.
- MNXM1106164 => MNXM1106165 in the cytosol_2. MNXR188332_c2, encoded by HLX44_RS05475.
- MNXM1106165 => MNXM1106164 in the cytosol_2. MNXR188332_c2_r, encoded by HLX44_RS05475.
- MNXM1106164 => MNXM1865 in the cytosol_2. MNXR101254_c2, encoded by HLX44_RS00675.
- MNXM1865 => MNXM1106164 in the cytosol_2. MNXR101254_c2_r, encoded by HLX44_RS00675.
- MNXM3 + MNXM1106164 + MNXM741612 => MNXM1 + MNXM40333 + MNXM9 + MNXM739165 in the cytosol_2. MNXR146630_c2, encoded by HLX44_RS17230.
- MNXM1 + MNXM738702 + MNXM731032 => MNXM5 + MNXM1453 + MNXM90886 in the cytosol_2. MNXR145076_c2, encoded by HLX44_RS15200.
- MNXM1453 => MNXM405 in the cytosol_2. MNXR99850_c2, encoded by HLX44_RS15225 or HLX44_RS20150.
- 2 MNXM405 => 2 H2O + MNXM1 + MNXM554 in the cytosol_2. MNXR103095_c2, encoded by HLX44_RS15220.
- MNXM1 + MNXM738702 + MNXM69 => MNXM5 + MNXM222 in the cytosol_2. MNXR100332_c2, encoded by HLX44_RS09280 and HLX44_RS06720 or HLX44_RS09280 and HLX44_RS06720.
- MNXM5 + MNXM727276 + MNXM244 => MNXM1 + MNXM738702 + MNXM1106093 in the cytosol_2. MNXR106663_c2, encoded by HLX44_RS14805 or HLX44_RS19465.
- 22 MNXM1 + 15 MNXM738702 + MNXM1104266 + 8 MNXM1106093 => 7 H2O + 15 MNXM5 + MNXM1107708 + 8 MNXM13 + 9 MNXM727276 in the cytosol_2. MNXR100915_c2, encoded by (HLX44_RS03790 and HLX44_RS03785 and HLX44_RS03590 and HLX44_RS05170 and HLX44_RS07790 and HLX44_RS07795) or (HLX44_RS03785 and HLX44_RS07790 and HLX44_RS07795 and HLX44_RS15835 and HLX44_RS19760 and HLX44_RS20205).
- MNXM3 + MNXM1107708 + MNXM727276 => MNXM11 + MNXM728294 + MNXM1105956 in the cytosol_2. MNXR151340_c2, encoded by HLX44_RS14605 or HLX44_RS14965 or HLX44_RS19720.
- MNXM1105956 => MNXM1104783 in the cytosol_2. MNXR135910_c2, encoded by HLX44_RS12195.
- MNXM738702 + MNXM1104783 => MNXM5 + MNXM1104352 in the cytosol_2. MNXR190960_c2, encoded by HLX44_RS19170.
- H2O + MNXM1104352 => MNXM1 + MNXM236 + MNXM727276 in the cytosol_2. MNXR190988_c2, encoded by HLX44_RS11980.
- H2O + MNXM1 + MNXM1103553 => MNXM729302 + MNXM1102152 in the cytosol_2. MNXR188177_c2, spontaneous (no gene).
- H2O + MNXM1102152 => MNXM1 + MNXM11 + MNXM1104385 in the cytosol_2. MNXR188541_c2, encoded by HLX44_RS15065.
- H2O + MNXM3 + MNXM37 + MNXM1104385 => 2 MNXM1 + MNXM11 + MNXM728294 + MNXM741173 + MNXM1101285 in the cytosol_2. MNXR188149_c2, encoded by HLX44_RS13535.
- H2O + MNXM1101285 => MNXM9 + MNXM1103400 in the cytosol_2. MNXR188143_c2, encoded by HLX44_RS11740 or HLX44_RS12645 or HLX44_RS20545.
- H2O + MNXM1103400 => MNXM1108051 + MNXM733114 in the cytosol_2. MNXR145108_c2, encoded by HLX44_RS13775.
- MNXM1108051 + MNXM123 => H2O + MNXM731818 in the cytosol_2. MNXR146298_c2_r, encoded by HLX44_RS08970.
- H2O + MNXM731818 => MNXM1108051 + MNXM123 in the cytosol_2. MNXR146298_c2, encoded by HLX44_RS08970.
- MNXM123 + MNXM737787 => H2O + MNXM319 in the cytosol_2. MNXR97019_c2, encoded by HLX44_RS10330.
- H2O + MNXM319 => MNXM729302 + MNXM159 + MNXM738068 in the cytosol_2. MNXR97012_c2, encoded by HLX44_RS10335.
- MNXM727276 + MNXM159 => MNXM1106156 + MNXM39 in the cytosol_2. MNXR188559_c2, encoded by HLX44_RS14665.
- MNXM1106156 + MNXM1104082 => MNXM727276 + MNXM1104105 in the cytosol_2. MNXR146395_c2, encoded by HLX44_RS06400.
- MNXM727276 + MNXM1104105 => MNXM1106156 + MNXM1104082 in the cytosol_2. MNXR146395_c2_r, encoded by HLX44_RS06400.
- MNXM1106156 + MNXM1104495 => MNXM727276 + MNXM726584 in the cytosol_2. MNXR189183_c2, encoded by HLX44_RS06400.
- MNXM727276 + MNXM726584 => MNXM1106156 + MNXM1104495 in the cytosol_2. MNXR189183_c2_r, encoded by HLX44_RS06400.
- MNXM1106156 + MNXM1103837 => MNXM727276 + MNXM1104147 in the cytosol_2. MNXR188833_c2, encoded by HLX44_RS06400.
- MNXM727276 + MNXM1104147 => MNXM1106156 + MNXM726654 in the cytosol_2. MNXR134477_c2, encoded by HLX44_RS06400 and HLX44_RS13935.
- MNXM728294 + MNXM1106156 => MNXM727276 + MNXM148475 in the cytosol_2. MNXR102319_c2_r, encoded by HLX44_RS14635.
- MNXM727276 + MNXM148475 => MNXM728294 + MNXM1106156 in the cytosol_2. MNXR102319_c2, encoded by HLX44_RS14635.
- MNXM1106156 + MNXM46 => MNXM23 + MNXM1107904 in the cytosol_2. MNXR106756_c2_r, encoded by HLX44_RS17055.
- MNXM23 + MNXM1107904 => MNXM1106156 + MNXM46 in the cytosol_2. MNXR106756_c2, encoded by HLX44_RS17055.
- MNXM3 + MNXM46 => MNXM40333 + MNXM13 + MNXM73 in the cytosol_2. MNXR103099_c2, encoded by HLX44_RS08900.
- MNXM40333 + MNXM1093420 => MNXM1 + MNXM738702 + MNXM9 + MNXM728294 in the cytosol_2. MNXR159751_c2, encoded by HLX44_RS11040.
- H2O + MNXM1 + MNXM733114 => MNXM729302 + MNXM174 in the cytosol_2. MNXR145141_c2, encoded by HLX44_RS02915.
- MNXM1104453 + MNXM174 => MNXM11 + MNXM1104385 in the cytosol_2. MNXR189022_c2, encoded by HLX44_RS00950.
- H2O + MNXM1104385 => MNXM9 + MNXM1103769 in the cytosol_2. MNXR188525_c2, encoded by HLX44_RS11740 or HLX44_RS20545.
- H2O + MNXM1103769 => MNXM1108051 + MNXM174 in the cytosol_2. MNXR189024_c2, encoded by HLX44_RS13775.
- MNXM9 + MNXM1103769 => MNXM174 + MNXM1103205 in the cytosol_2. MNXR188726_c2, encoded by HLX44_RS00620.
- MNXM1103205 + MNXM761 => MNXM9 + MNXM1104207 in the cytosol_2. MNXR188732_c2, encoded by HLX44_RS19595.
- MNXM3 + MNXM1104207 => MNXM1 + MNXM40333 + MNXM1103302 in the cytosol_2. MNXR190860_c2, encoded by HLX44_RS10295.
- MNXM3 + MNXM1103302 => MNXM40333 + MNXM1102191 in the cytosol_2. MNXR190870_c2, encoded by HLX44_RS01350.
- MNXM3 + MNXM1102191 => MNXM40333 + MNXM1103718 in the cytosol_2. MNXR188503_c2, encoded by HLX44_RS01260.
- MNXM1 + MNXM1103718 + MNXM730435 => MNXM11 + MNXM730948 in the cytosol_2. MNXR153215_c2, encoded by HLX44_RS21305.
- 2 MNXM11 + MNXM1100857 => 2 MNXM1103553 + MNXM1101269 in the cytosol_2. MNXR120102_c2_r, encoded by HLX44_RS02275.
- 2 MNXM1103553 + MNXM1101269 => 2 MNXM11 + MNXM1100857 in the cytosol_2. MNXR120102_c2, encoded by HLX44_RS02275.
- MNXM11 + MNXM11740 => MNXM1103553 + MNXM1104368 in the cytosol_2. MNXR114873_c2_r, encoded by HLX44_RS02275.
- 3 H2O + MNXM1103553 => 2 MNXM1 + MNXM11 + MNXM39 + MNXM1103734 in the cytosol_2. MNXR188167_c2, encoded by HLX44_RS01560 or HLX44_RS21695.
- MNXM1 + MNXM10 + MNXM1103734 => MNXM8 + MNXM1099 in the cytosol_2. MNXR112803_c2, no gene assigned.
- H2O + MNXM1 + MNXM1099 => MNXM729302 + MNXM1178 in the cytosol_2. MNXR112805_c2, encoded by HLX44_RS01570.
- MNXM3 + MNXM729302 + MNXM1104385 => 3 MNXM1 + MNXM11 + MNXM728294 + MNXM1101285 in the cytosol_2. MNXR188147_c2, encoded by HLX44_RS13535.
- 4 MNXM1 + MNXM1105912 => H2O + MNXM1092738 in the cytosol_2. MNXR158068_c2, encoded by HLX44_RS12195.
- MNXM1 + MNXM738702 + MNXM392 => MNXM5 + MNXM732052 in the cytosol_2. MNXR100336_c2, encoded by HLX44_RS09280.
- H2O + MNXM5 + MNXM739946 => 2 MNXM1 + MNXM738702 + MNXM727604 in the cytosol_2. MNXR147145_c2, encoded by HLX44_RS05085 or HLX44_RS19465 or HLX44_RS22855.
- MNXM1 + MNXM1455 => H2O + MNXM13 + MNXM730763 in the cytosol_2. MNXR145290_c2, encoded by HLX44_RS01225.
- MNXM737787 + MNXM730763 => H2O + MNXM741553 + MNXM739945 in the cytosol_2. MNXR146413_c2, encoded by HLX44_RS12495 or (HLX44_RS01210 and HLX44_RS01215) or (HLX44_RS12500 and HLX44_RS12495).
- MNXM23 + MNXM739945 => MNXM90136 in the cytosol_2. MNXR153318_c2_r, no gene assigned.
- MNXM90136 => MNXM23 + MNXM739945 in the cytosol_2. MNXR153318_c2, no gene assigned.
- MNXM23 + MNXM737787 => MNXM1105732 + MNXM392 in the cytosol_2. MNXR104504_c2, encoded by HLX44_RS06615.
- MNXM1105732 + MNXM732866 => MNXM23 + MNXM199 in the cytosol_2. MNXR105217_c2, encoded by HLX44_RS03975 or HLX44_RS19535.
- MNXM20 + MNXM199 => MNXM741173 + MNXM732866 in the cytosol_2. MNXR96230_c2, encoded by HLX44_RS10875 or HLX44_RS14610 or HLX44_RS15125.
- H2O + MNXM1104266 + MNXM732866 => MNXM1 + MNXM727276 + MNXM730929 in the cytosol_2. MNXR188277_c2, encoded by HLX44_RS15145.
- MNXM1 + MNXM315 => MNXM13 + MNXM518 in the cytosol_2. MNXR100837_c2, no gene assigned.
- H2O + MNXM5 + MNXM518 => 2 MNXM1 + MNXM738702 + MNXM383 in the cytosol_2. MNXR95746_c2, encoded by HLX44_RS00445 or HLX44_RS05085 or HLX44_RS04540 or HLX44_RS14085 or HLX44_RS16870 or HLX44_RS19465 or HLX44_RS21550 or HLX44_RS22855.
- MNXM1 + MNXM738702 + MNXM1102163 => MNXM5 + MNXM1105941 in the cytosol_2. MNXR188257_c2, encoded by HLX44_RS03985 or HLX44_RS04780.
- MNXM8 + MNXM1105941 => MNXM1 + MNXM10 + MNXM1102163 in the cytosol_2. MNXR189676_c2, encoded by HLX44_RS04780 or HLX44_RS08725 or HLX44_RS19495 or HLX44_RS20520.
- MNXM1 + MNXM10 + MNXM1105939 => MNXM8 + MNXM1104364 in the cytosol_2. MNXR100555_c2, encoded by HLX44_RS06395 or HLX44_RS13930.
- MNXM1 + MNXM1104364 => H2O + MNXM1108440 in the cytosol_2. MNXR152451_c2_r, encoded by HLX44_RS14975 or HLX44_RS16330.
- H2O + MNXM1108440 => MNXM1 + MNXM1104364 in the cytosol_2. MNXR152451_c2, encoded by HLX44_RS14975 or HLX44_RS16330.
- MNXM1 + MNXM738702 + MNXM726902 => MNXM5 + MNXM1202 in the cytosol_2. MNXR145320_c2, encoded by HLX44_RS15140.
- MNXM1202 => H2O + MNXM1103447 in the cytosol_2. MNXR190908_c2, encoded by HLX44_RS00825 or HLX44_RS03425.
- MNXM8 + MNXM727276 + MNXM1103447 => MNXM10 + MNXM13 + MNXM1105985 in the cytosol_2. MNXR188589_c2, encoded by HLX44_RS08640 or (HLX44_RS18830 and HLX44_RS18835 and HLX44_RS18840 and HLX44_RS18845).
- MNXM1 + MNXM10 + MNXM5666 => H2O + MNXM8 + MNXM3152 in the cytosol_2. MNXR110813_c2, encoded by HLX44_RS15390.
- MNXM1104890 + MNXM3152 => MNXM1102128 + MNXM13157 in the cytosol_2. MNXR110814_c2, encoded by HLX44_RS21040.
- MNXM1 + MNXM1105881 + MNXM1102128 => H2O + MNXM1104529 in the cytosol_2. MNXR189886_c2_r, encoded by HLX44_RS09805 or HLX44_RS10915.
- MNXM732761 + MNXM1104529 => MNXM1 + MNXM1102128 + MNXM739668 in the cytosol_2. MNXR151858_c2, encoded by HLX44_RS17250 or HLX44_RS21040.
- MNXM40333 + MNXM1102128 => MNXM3 + MNXM1104823 in the cytosol_2. MNXR188974_c2_r, encoded by HLX44_RS01350 or HLX44_RS07490.
- 45 MNXM1104823 + 45 MNXM1102128 + MNXM9134 => 45 MNXM1104890 + 45 MNXM1100890 in the cytosol_2. MNXR136142_c2_r, encoded by HLX44_RS09685 and HLX44_RS09690 and HLX44_RS09695 and HLX44_RS09715 and HLX44_RS09680.
- 45 MNXM1104890 + 45 MNXM1100890 => 45 MNXM1104823 + 45 MNXM1102128 + MNXM9134 in the cytosol_2. MNXR136142_c2, encoded by HLX44_RS09685 and HLX44_RS09690 and HLX44_RS09695 and HLX44_RS09715 and HLX44_RS09680.
- MNXM1102128 + MNXM1104134 => MNXM1104890 + MNXM734122 in the cytosol_2. MNXR188966_c2_r, encoded by HLX44_RS21040.
- MNXM1104890 + MNXM734122 => MNXM1102128 + MNXM1104134 in the cytosol_2. MNXR188966_c2, encoded by HLX44_RS21040.
- MNXM1102128 + MNXM1103774 => MNXM1104890 + MNXM730462 in the cytosol_2. MNXR188968_c2_r, encoded by HLX44_RS21040.
- 2 MNXM1 + 2 MNXM1104890 + MNXM737082 => 2 MNXM1102128 + MNXM1104084 in the cytosol_2. MNXR146698_c2, encoded by HLX44_RS21040.
- MNXM1102128 + MNXM1104136 => MNXM1104890 + MNXM1103903 in the cytosol_2. MNXR146701_c2_r, encoded by HLX44_RS21040.
- MNXM5 + MNXM1103903 => MNXM1 + MNXM738702 + MNXM730402 in the cytosol_2. MNXR145250_c2, encoded by HLX44_RS06110.
- 17 MNXM1 + 12 MNXM738702 + MNXM1104266 + 6 MNXM1106093 => 5 H2O + 12 MNXM5 + MNXM314 + 6 MNXM13 + 7 MNXM727276 in the cytosol_2. MNXR188305_c2, encoded by (HLX44_RS03790 and HLX44_RS03785 and HLX44_RS03590 and HLX44_RS05170 and HLX44_RS07790 and HLX44_RS07795) or (HLX44_RS03785 and HLX44_RS07790 and HLX44_RS07795 and HLX44_RS15835 and HLX44_RS19760 and HLX44_RS20205).
- MNXM3 + MNXM314 + MNXM727276 => MNXM11 + MNXM728294 + MNXM1104283 in the cytosol_2. MNXR191004_c2, encoded by HLX44_RS14605 or HLX44_RS14965 or HLX44_RS19720.
- H2O + MNXM1104283 => MNXM1 + MNXM314 + MNXM727276 in the cytosol_2. MNXR190984_c2, encoded by HLX44_RS02980.
- 19 MNXM1 + 13 MNXM738702 + MNXM1104266 + 7 MNXM1106093 => 6 H2O + 13 MNXM5 + MNXM1107900 + 7 MNXM13 + 8 MNXM727276 in the cytosol_2. MNXR100923_c2, encoded by (HLX44_RS03790 and HLX44_RS03785 and HLX44_RS03590 and HLX44_RS05170 and HLX44_RS07790 and HLX44_RS07795) or (HLX44_RS03785 and HLX44_RS07790 and HLX44_RS07795 and HLX44_RS15835 and HLX44_RS19760 and HLX44_RS20205).
- MNXM3 + MNXM1107900 + MNXM727276 => MNXM11 + MNXM728294 + MNXM1106135 in the cytosol_2. MNXR191012_c2, encoded by HLX44_RS14605 or HLX44_RS14965 or HLX44_RS19720.
- MNXM1106135 => MNXM1104633 in the cytosol_2. MNXR190846_c2, encoded by HLX44_RS12195.
- MNXM1 + MNXM10 + MNXM1104633 => MNXM8 + MNXM1106160 in the cytosol_2. MNXR152824_c2_r, encoded by HLX44_RS13920 or HLX44_RS13925.
- H2O + MNXM1106160 => MNXM1 + MNXM108 + MNXM727276 in the cytosol_2. MNXR190986_c2, encoded by HLX44_RS02980.
- MNXM3 + MNXM108 + MNXM727276 => MNXM11 + MNXM728294 + MNXM1106160 in the cytosol_2. MNXR191008_c2, encoded by HLX44_RS14605 or HLX44_RS14965 or HLX44_RS19720.
- MNXM1 + MNXM1106160 + MNXM1105937 => MNXM1105762 + MNXM1104633 in the cytosol_2. MNXR192393_c2, no gene assigned.
- MNXM1104633 => MNXM1106135 in the cytosol_2. MNXR190846_c2_r, encoded by HLX44_RS12195.
- H2O + MNXM1106135 => MNXM1 + MNXM1107900 + MNXM727276 in the cytosol_2. MNXR151192_c2, encoded by HLX44_RS02980.
- 20 MNXM1 + 14 MNXM738702 + MNXM1104266 + 7 MNXM1106093 => 6 H2O + 14 MNXM5 + MNXM108 + 7 MNXM13 + 8 MNXM727276 in the cytosol_2. MNXR189688_c2, encoded by HLX44_RS13355 or (HLX44_RS03785 and HLX44_RS03590 and HLX44_RS05170 and HLX44_RS07790 and HLX44_RS07795) or (HLX44_RS03785 and HLX44_RS07790 and HLX44_RS07795 and HLX44_RS15835 and HLX44_RS19760 and HLX44_RS20205).
- MNXM1 + MNXM108 + MNXM1102094 => H2O + MNXM1137721 in the cytosol_2. MNXR147637_c2_r, encoded by HLX44_RS05830 or HLX44_RS19160.
- H2O + MNXM1137721 => MNXM1 + MNXM108 + MNXM1102094 in the cytosol_2. MNXR147637_c2, encoded by HLX44_RS05830 or HLX44_RS19160.
- MNXM1 + MNXM108 + MNXM734941 => H2O + MNXM34810 in the cytosol_2. MNXR145467_c2_r, encoded by HLX44_RS08870.
- H2O + MNXM34810 => MNXM1 + MNXM108 + MNXM734941 in the cytosol_2. MNXR145467_c2, encoded by HLX44_RS08870.
- 2 MNXM1 + MNXM108 + MNXM66 => H2O + MNXM732966 in the cytosol_2. MNXR145465_c2_r, encoded by HLX44_RS08870.
- MNXM728537 + MNXM732966 => MNXM740696 + MNXM731669 in the cytosol_2. MNXR135726_c2, no gene assigned.
- MNXM1103718 + MNXM731669 => MNXM1 + MNXM11 + MNXM734067 in the cytosol_2. MNXR153306_c2, encoded by HLX44_RS07475.
- MNXM1 + MNXM1170 => MNXM13 + MNXM1238 in the cytosol_2. MNXR100935_c2, no gene assigned.
- MNXM1238 => MNXM901 in the cytosol_2. MNXR105224_c2, no gene assigned.
- MNXM901 => MNXM186 in the cytosol_2. MNXR103434_c2, encoded by HLX44_RS14845 or HLX44_RS15695.
- MNXM258 + MNXM186 => MNXM739945 + MNXM1107898 in the cytosol_2. MNXR146555_c2, encoded by HLX44_RS15570 or HLX44_RS17680.
- MNXM1103718 + MNXM1107898 => MNXM1 + MNXM1102191 + MNXM1106095 in the cytosol_2. MNXR173114_c2, encoded by HLX44_RS08270.
- MNXM741334 + MNXM1102191 => H2O + MNXM729076 + MNXM411 in the cytosol_2. MNXR146326_c2, encoded by HLX44_RS05430 or HLX44_RS15495 or HLX44_RS15630 or (HLX44_RS16155 and HLX44_RS16160 and HLX44_RS16165).
- MNXM3 + MNXM411 => MNXM40333 + MNXM360 in the cytosol_2. MNXR101939_c2, encoded by HLX44_RS01260.
- MNXM8 + MNXM360 => MNXM1 + MNXM5 + MNXM411 in the cytosol_2. MNXR101886_c2, encoded by HLX44_RS03645.
- MNXM1 + MNXM3 + MNXM729132 => MNXM11 + MNXM732890 in the cytosol_2. MNXR145437_c2, encoded by HLX44_RS19730.
- MNXM732890 => MNXM728294 + MNXM147499 in the cytosol_2. MNXR101080_c2, encoded by HLX44_RS19730.
- H2O + MNXM728294 => MNXM729302 + MNXM1101868 in the cytosol_2. MNXR190279_c2, encoded by HLX44_RS10250.
- H2O + MNXM8 + MNXM1101868 => MNXM1 + MNXM10 + MNXM1104385 in the cytosol_2. MNXR188253_c2, encoded by HLX44_RS11780 or HLX44_RS15900 or HLX44_RS21215.
- MNXM1 + MNXM10 + MNXM1102150 => MNXM8 + MNXM1104393 in the cytosol_2. MNXR145716_c2, encoded by HLX44_RS03935.
- H2O + MNXM8 + MNXM730614 => 2 MNXM1 + MNXM10 + MNXM3382 in the cytosol_2. MNXR152953_c2, encoded by HLX44_RS00445 or HLX44_RS16870.
- MNXM1 + MNXM10 + MNXM728706 => MNXM8 + MNXM728734 in the cytosol_2. MNXR148726_c2, encoded by HLX44_RS04150 or HLX44_RS04220 or HLX44_RS09055 or HLX44_RS14605 or HLX44_RS14965 or HLX44_RS15980 or HLX44_RS19720 or HLX44_RS03590.
- MNXM1 + MNXM728734 + MNXM731940 => MNXM13 + MNXM728607 + MNXM740696 in the cytosol_2. MNXR149053_c2, encoded by HLX44_RS04150 or HLX44_RS04220 or HLX44_RS09055 or HLX44_RS14605 or HLX44_RS14965 or HLX44_RS15980 or HLX44_RS19720 or HLX44_RS03790 or HLX44_RS03785 or HLX44_RS13355 or HLX44_RS19760.
- MNXM1 + MNXM738702 + MNXM728607 => MNXM5 + MNXM733050 in the cytosol_2. MNXR152676_c2_r, encoded by HLX44_RS04150 or HLX44_RS04220 or HLX44_RS09055 or HLX44_RS14605 or HLX44_RS14965 or HLX44_RS15980 or HLX44_RS19720 or HLX44_RS07790.
- MNXM5 + MNXM727276 + MNXM1017 => MNXM1 + MNXM738702 + MNXM1104300 in the cytosol_2. MNXR147171_c2, encoded by HLX44_RS17875.
- MNXM9 + MNXM1104300 => MNXM727276 + MNXM2105 in the cytosol_2. MNXR145910_c2, encoded by HLX44_RS14100 or HLX44_RS18860.
- MNXM40333 + MNXM2105 => MNXM3 + MNXM458 in the cytosol_2. MNXR96349_c2_r, encoded by HLX44_RS18850.
- MNXM3 + MNXM112 => MNXM1 + MNXM40333 + MNXM1103987 in the cytosol_2. MNXR154159_c2, no gene assigned.
- MNXM1103987 => MNXM731056 in the cytosol_2. MNXR99928_c2, encoded by HLX44_RS11450 and HLX44_RS11455.
- MNXM3 + MNXM731056 => MNXM1 + MNXM40333 + MNXM1103932 in the cytosol_2. MNXR145947_c2, encoded by HLX44_RS08270.
- MNXM1103932 => MNXM77 + MNXM739946 in the cytosol_2. MNXR146532_c2, encoded by HLX44_RS05975 or HLX44_RS13895 and HLX44_RS11440 and HLX44_RS19510.
- MNXM739946 => MNXM77 in the cytosol_2. MNXR146574_c2, encoded by HLX44_RS05745.
- H2O + MNXM77 => MNXM9 + MNXM460 in the cytosol_2. MNXR95764_c2, encoded by HLX44_RS02060 or HLX44_RS03525 or HLX44_RS11900.
- MNXM3 + MNXM460 => MNXM1 + MNXM40333 + MNXM77 in the cytosol_2. MNXR97361_c2, encoded by HLX44_RS12490.
- MNXM1 + MNXM1107192 => MNXM13 + MNXM731835 in the cytosol_2. MNXR114376_c2, encoded by HLX44_RS16880.
- MNXM8 + MNXM731835 => MNXM1 + MNXM10 + MNXM23 in the cytosol_2. MNXR101040_c2, encoded by HLX44_RS04495.
- MNXM1 + MNXM10 + MNXM728724 => MNXM8 + MNXM728548 in the cytosol_2. MNXR149084_c2, encoded by HLX44_RS04150 or HLX44_RS04220 or HLX44_RS09055 or HLX44_RS14605 or HLX44_RS14965 or HLX44_RS15980 or HLX44_RS19720 or HLX44_RS03590.
- MNXM1 + MNXM728548 + MNXM731940 => MNXM13 + MNXM728603 + MNXM740696 in the cytosol_2. MNXR149091_c2, encoded by HLX44_RS04150 or HLX44_RS04220 or HLX44_RS09055 or HLX44_RS14605 or HLX44_RS14965 or HLX44_RS15980 or HLX44_RS19720 or HLX44_RS03790 or HLX44_RS03785 or HLX44_RS13355 or HLX44_RS19760.
- MNXM1 + MNXM738702 + MNXM728603 => MNXM5 + MNXM733097 in the cytosol_2. MNXR152666_c2_r, encoded by HLX44_RS04150 or HLX44_RS04220 or HLX44_RS09055 or HLX44_RS14605 or HLX44_RS14965 or HLX44_RS15980 or HLX44_RS19720 or HLX44_RS07790.
- MNXM5 + MNXM737068 => MNXM1 + MNXM738702 + MNXM169454 in the cytosol_2. MNXR146762_c2, encoded by HLX44_RS10420.
- MNXM169454 => MNXM731281 in the cytosol_2. MNXR146751_c2, encoded by HLX44_RS14310 or HLX44_RS19505.
- MNXM3 + MNXM731281 => MNXM1 + MNXM40333 + MNXM186 in the cytosol_2. MNXR146759_c2, encoded by HLX44_RS14305.
- MNXM736417 + MNXM186 => MNXM460 + MNXM739946 in the cytosol_2. MNXR106991_c2, encoded by HLX44_RS15570.
- MNXM73 + MNXM460 => MNXM23 + MNXM77 in the cytosol_2. MNXR97364_c2, encoded by HLX44_RS09320.
- MNXM1 + MNXM23 + MNXM1024 => MNXM13 + MNXM730605 in the cytosol_2. MNXR145926_c2, encoded by HLX44_RS02095 and HLX44_RS18835.
- MNXM727276 + MNXM730605 => MNXM1104266 + MNXM1277 in the cytosol_2. MNXR189782_c2_r, encoded by HLX44_RS00495 or HLX44_RS19970.
- MNXM1104266 + MNXM1653 => MNXM26 + MNXM1103616 in the cytosol_2. MNXR188245_c2, encoded by HLX44_RS00690 or HLX44_RS00695.
- MNXM1 + MNXM1103616 + MNXM1105937 => MNXM1105762 + MNXM1104717 in the cytosol_2. MNXR192173_c2, encoded by HLX44_RS06405 or HLX44_RS13920 or HLX44_RS13925 or HLX44_RS14795 or HLX44_RS14600.
- MNXM1 + MNXM10 + MNXM1104717 => MNXM8 + MNXM1103616 in the cytosol_2. MNXR151211_c2, no gene assigned.
- H2O + MNXM8 + MNXM8718 => 2 MNXM1 + MNXM10 + MNXM1653 in the cytosol_2. MNXR95758_c2, encoded by HLX44_RS00445 or HLX44_RS16870.
- MNXM1 + MNXM10 + MNXM728708 => MNXM8 + MNXM726235 in the cytosol_2. MNXR148945_c2, encoded by HLX44_RS04150 or HLX44_RS04220 or HLX44_RS09055 or HLX44_RS14605 or HLX44_RS14965 or HLX44_RS15980 or HLX44_RS19720 or HLX44_RS03590.
- MNXM1 + MNXM726235 + MNXM731940 => MNXM13 + MNXM728615 + MNXM740696 in the cytosol_2. MNXR148953_c2, encoded by HLX44_RS04150 or HLX44_RS04220 or HLX44_RS09055 or HLX44_RS14605 or HLX44_RS14965 or HLX44_RS15980 or HLX44_RS19720 or HLX44_RS03790 or HLX44_RS03785 or HLX44_RS13355 or HLX44_RS19760.
- MNXM1 + MNXM738702 + MNXM728615 => MNXM5 + MNXM728567 in the cytosol_2. MNXR152663_c2_r, encoded by HLX44_RS04150 or HLX44_RS04220 or HLX44_RS09055 or HLX44_RS14605 or HLX44_RS14965 or HLX44_RS15980 or HLX44_RS19720 or HLX44_RS07790.
- MNXM5 + MNXM740330 => MNXM1 + MNXM738702 + MNXM461 in the cytosol_2. MNXR107158_c2, encoded by HLX44_RS10420.
- H2O + MNXM1 + MNXM3509 => MNXM729302 + MNXM386 in the cytosol_2. MNXR101425_c2, encoded by HLX44_RS21145.
- MNXM1108138 + MNXM386 => MNXM9 + MNXM420 in the cytosol_2. MNXR146568_c2_r, encoded by HLX44_RS19595.
- MNXM3 + MNXM420 => MNXM1 + MNXM40333 + MNXM257 in the cytosol_2. MNXR104885_c2, encoded by HLX44_RS13865.
- MNXM1 + MNXM310 + MNXM490899 => MNXM1093266 in the cytosol_2. MNXR159689_c2, encoded by HLX44_RS19325.
- H2O + MNXM1093266 => 2 MNXM1 + MNXM731834 + MNXM490899 in the cytosol_2. MNXR162680_c2, encoded by HLX44_RS00045.
- MNXM1 + MNXM738702 + MNXM727390 => MNXM5 + MNXM7517 in the cytosol_2. MNXR145765_c2, encoded by HLX44_RS04605.
- MNXM5 + MNXM736685 => MNXM1 + MNXM738702 + MNXM1137670 in the cytosol_2. MNXR192036_c2, encoded by HLX44_RS10420.
- MNXM1137670 => MNXM1105810 in the cytosol_2. MNXR146753_c2, encoded by HLX44_RS14310.
- MNXM1105858 + MNXM1105810 => H2O + MNXM448 in the cytosol_2. MNXR99591_c2_r, encoded by HLX44_RS10645.
- H2O + MNXM448 => MNXM1105858 + MNXM1105810 in the cytosol_2. MNXR99591_c2, encoded by HLX44_RS10645.
- MNXM1105810 => MNXM1137670 in the cytosol_2. MNXR146753_c2_r, encoded by HLX44_RS14310.
- MNXM1137670 => MNXM729613 in the cytosol_2. MNXR146755_c2, encoded by HLX44_RS14310.
- MNXM3 + MNXM729613 => MNXM1 + MNXM40333 + MNXM1107898 in the cytosol_2. MNXR106668_c2, encoded by HLX44_RS06105.
- MNXM1101474 + MNXM1107898 => MNXM1 + MNXM1102128 + MNXM1106095 in the cytosol_2. MNXR173115_c2, encoded by HLX44_RS08270.
- MNXM1102128 + MNXM1104601 => MNXM1104890 + MNXM733896 in the cytosol_2. MNXR146703_c2_r, encoded by HLX44_RS21040.
- MNXM1104890 + MNXM730462 => MNXM1102128 + MNXM1103774 in the cytosol_2. MNXR188968_c2, encoded by HLX44_RS21040.
- MNXM1102128 + MNXM1103691 => MNXM1104890 + MNXM732617 in the cytosol_2. MNXR188970_c2_r, encoded by HLX44_RS21040.
- MNXM1104890 + MNXM1103903 => MNXM1102128 + MNXM1104136 in the cytosol_2. MNXR146701_c2, encoded by HLX44_RS21040.
- MNXM1102128 + MNXM741785 => MNXM1104890 + MNXM4971 in the cytosol_2. MNXR108835_c2_r, encoded by HLX44_RS21040.
- MNXM1 + MNXM1104890 + MNXM1107683 => MNXM1102128 + MNXM737977 in the cytosol_2. MNXR147900_c2, encoded by HLX44_RS21040.
- MNXM1102128 + MNXM9851 => MNXM1104890 + MNXM736913 in the cytosol_2. MNXR108836_c2_r, encoded by HLX44_RS21040.
- MNXM1104890 + MNXM733896 => MNXM1102128 + MNXM1104601 in the cytosol_2. MNXR146703_c2, encoded by HLX44_RS21040.
- MNXM1102128 + MNXM1103684 => MNXM1104890 + MNXM2673 in the cytosol_2. MNXR188972_c2_r, encoded by HLX44_RS21040.
- MNXM1104890 + MNXM732617 => MNXM1102128 + MNXM1103691 in the cytosol_2. MNXR188970_c2, encoded by HLX44_RS21040.
- MNXM1102128 + MNXM739669 => MNXM1104529 + MNXM732762 in the cytosol_2. MNXR151860_c2_r, encoded by HLX44_RS17250.
- MNXM1104529 => MNXM1100890 in the cytosol_2. MNXR146642_c2, encoded by HLX44_RS03520 or HLX44_RS11375 or HLX44_RS14280 or HLX44_RS23325.
- MNXM1100890 => MNXM1104529 in the cytosol_2. MNXR146642_c2_r, encoded by HLX44_RS03520 or HLX44_RS11375 or HLX44_RS14280 or HLX44_RS23325.
- MNXM1104529 => MNXM1101258 in the cytosol_2. MNXR151539_c2, encoded by HLX44_RS09805.
- H2O + MNXM1101258 => MNXM1105881 + MNXM1102128 in the cytosol_2. MNXR152324_c2, encoded by HLX44_RS09805.
- MNXM1102128 + MNXM2843 => MNXM1101258 + MNXM1101902 in the cytosol_2. MNXR151999_c2_r, encoded by HLX44_RS09755.
- MNXM1101258 + MNXM1101902 => MNXM1102128 + MNXM2843 in the cytosol_2. MNXR151999_c2, encoded by HLX44_RS09755.
- MNXM1102128 + MNXM728115 => MNXM1104529 + MNXM732171 in the cytosol_2. MNXR146661_c2_r, encoded by HLX44_RS17250.
- H2O + 2 MNXM8 + MNXM1104529 => 3 MNXM1 + 2 MNXM10 + MNXM740283 in the cytosol_2. MNXR146927_c2, encoded by HLX44_RS20525.
- MNXM1 + MNXM10 + MNXM728591 => MNXM8 + MNXM728540 in the cytosol_2. MNXR149066_c2, encoded by HLX44_RS04150 or HLX44_RS04220 or HLX44_RS09055 or HLX44_RS14605 or HLX44_RS14965 or HLX44_RS15980 or HLX44_RS19720 or HLX44_RS03590.
- MNXM1 + MNXM728540 + MNXM731940 => MNXM13 + MNXM728595 + MNXM740696 in the cytosol_2. MNXR149073_c2, encoded by HLX44_RS04150 or HLX44_RS04220 or HLX44_RS09055 or HLX44_RS14605 or HLX44_RS14965 or HLX44_RS15980 or HLX44_RS19720 or HLX44_RS03790 or HLX44_RS03785 or HLX44_RS13355 or HLX44_RS19760.
- MNXM1 + MNXM738702 + MNXM728595 => MNXM5 + MNXM728731 in the cytosol_2. MNXR152656_c2, encoded by HLX44_RS04150 or HLX44_RS04220 or HLX44_RS09055 or HLX44_RS14605 or HLX44_RS14965 or HLX44_RS15980 or HLX44_RS19720 or HLX44_RS07790.
- MNXM5 + MNXM89661 => MNXM1 + MNXM738702 + MNXM1093495 in the cytosol_2. MNXR191204_c2, encoded by HLX44_RS08240.
- MNXM1 + MNXM1093495 => MNXM20 + MNXM13 in the cytosol_2. MNXR105305_c2, encoded by HLX44_RS08240.
- MNXM20 + MNXM1108206 => MNXM741173 + MNXM46 in the cytosol_2. MNXR192556_c2, encoded by HLX44_RS01080.
- MNXM1 + MNXM46 => MNXM13 + MNXM23 in the cytosol_2. MNXR102097_c2, encoded by HLX44_RS08570 or HLX44_RS08285 or HLX44_RS11085 or HLX44_RS13860 or HLX44_RS14100 or HLX44_RS16880 and HLX44_RS17055.
- MNXM1 + MNXM23 + MNXM739946 => MNXM13 + MNXM622 in the cytosol_2. MNXR153417_c2, encoded by HLX44_RS18940.
- MNXM8 + MNXM759 + MNXM622 => 2 H2O + MNXM1 + MNXM9 + MNXM10 + MNXM13 + MNXM454 in the cytosol_2. MNXR102439_c2, encoded by HLX44_RS08660.
- MNXM1 + MNXM10 + MNXM728716 => MNXM8 + MNXM728621 in the cytosol_2. MNXR149056_c2, encoded by HLX44_RS04150 or HLX44_RS04220 or HLX44_RS09055 or HLX44_RS14605 or HLX44_RS14965 or HLX44_RS15980 or HLX44_RS19720 or HLX44_RS03590.
- MNXM1 + MNXM728621 + MNXM731940 => MNXM13 + MNXM728611 + MNXM740696 in the cytosol_2. MNXR149063_c2, encoded by HLX44_RS04150 or HLX44_RS04220 or HLX44_RS09055 or HLX44_RS14605 or HLX44_RS14965 or HLX44_RS15980 or HLX44_RS19720 or HLX44_RS03790 or HLX44_RS03785 or HLX44_RS13355 or HLX44_RS19760.
- MNXM1 + MNXM738702 + MNXM728611 => MNXM5 + MNXM725897 in the cytosol_2. MNXR152680_c2_r, encoded by HLX44_RS04150 or HLX44_RS04220 or HLX44_RS09055 or HLX44_RS14605 or HLX44_RS14965 or HLX44_RS15980 or HLX44_RS19720 or HLX44_RS07790.
- MNXM5 + MNXM727276 + MNXM4498 => MNXM1 + MNXM738702 + MNXM443 in the cytosol_2. MNXR107242_c2, encoded by HLX44_RS01055 or HLX44_RS03945 or HLX44_RS14005 or HLX44_RS18600 or HLX44_RS19790.
- MNXM1 + MNXM738702 + MNXM232 => MNXM5 + MNXM191 in the cytosol_2. MNXR101891_c2, encoded by HLX44_RS04605 or HLX44_RS19885.
- H2O + MNXM5 + MNXM422 => 2 MNXM1 + MNXM738702 + MNXM192 in the cytosol_2. MNXR94991_c2, encoded by HLX44_RS00445 or HLX44_RS05085 or HLX44_RS04540 or HLX44_RS14085 or HLX44_RS14805 or HLX44_RS16870 or HLX44_RS19465 or HLX44_RS21550 or HLX44_RS22855.
- MNXM192 + MNXM1107769 => H2O + MNXM56612 in the cytosol_2. MNXR95133_c2_r, encoded by HLX44_RS06845.
- H2O + MNXM56612 => MNXM192 + MNXM1107769 in the cytosol_2. MNXR95133_c2, encoded by HLX44_RS06845.
- MNXM1105732 + MNXM1107769 => H2O + MNXM1092538 in the cytosol_2. MNXR154656_c2_r, encoded by HLX44_RS19035.
- H2O + MNXM1092538 => MNXM1105732 + MNXM1107769 in the cytosol_2. MNXR154656_c2, encoded by HLX44_RS19035.
- MNXM1105732 + MNXM69 => MNXM23 + MNXM29 in the cytosol_2. MNXR95618_c2, encoded by HLX44_RS06615.
- MNXM23 + MNXM282 => MNXM1105732 + MNXM434 in the cytosol_2. MNXR109738_c2, encoded by HLX44_RS11810.
- MNXM1105732 + MNXM244 => MNXM23 + MNXM144 in the cytosol_2. MNXR95865_c2, encoded by HLX44_RS16810.
- MNXM20 + MNXM144 => MNXM741173 + MNXM244 in the cytosol_2. MNXR95862_c2, encoded by HLX44_RS05075.
- MNXM8 + MNXM727276 + MNXM244 => MNXM10 + MNXM13 + MNXM1104266 in the cytosol_2. MNXR188441_c2, encoded by HLX44_RS19465.
- MNXM1 + MNXM10 + MNXM733433 => MNXM8 + MNXM728618 in the cytosol_2. MNXR149075_c2, encoded by HLX44_RS04150 or HLX44_RS04220 or HLX44_RS09055 or HLX44_RS14605 or HLX44_RS14965 or HLX44_RS15980 or HLX44_RS19720 or HLX44_RS03590.
- MNXM1 + MNXM728618 + MNXM731940 => MNXM13 + MNXM728599 + MNXM740696 in the cytosol_2. MNXR149081_c2, encoded by HLX44_RS04150 or HLX44_RS04220 or HLX44_RS09055 or HLX44_RS14605 or HLX44_RS14965 or HLX44_RS15980 or HLX44_RS19720 or HLX44_RS03790 or HLX44_RS03785 or HLX44_RS13355 or HLX44_RS19760.
- MNXM1 + MNXM738702 + MNXM728599 => MNXM5 + MNXM733306 in the cytosol_2. MNXR152659_c2_r, encoded by HLX44_RS04150 or HLX44_RS04220 or HLX44_RS09055 or HLX44_RS14605 or HLX44_RS14965 or HLX44_RS15980 or HLX44_RS19720 or HLX44_RS07790.
- MNXM5 + MNXM727276 + MNXM858 => MNXM1 + MNXM738702 + MNXM406 in the cytosol_2. MNXR107366_c2, encoded by HLX44_RS01055 or HLX44_RS03945 or HLX44_RS14005 or HLX44_RS18600 or HLX44_RS19790.
- MNXM1 + MNXM738702 + MNXM509 => MNXM5 + MNXM223 in the cytosol_2. MNXR101892_c2, encoded by HLX44_RS04605 or HLX44_RS11650.
- H2O + MNXM5 + MNXM39 + MNXM734122 => MNXM738702 + MNXM735438 + MNXM733932 in the cytosol_2. MNXR134312_c2, encoded by HLX44_RS10380.
- H2O + MNXM735438 + MNXM1106 => MNXM310 + MNXM729302 + MNXM732620 in the cytosol_2. MNXR95149_c2, no gene assigned.
- MNXM310 + MNXM490899 => MNXM1093274 in the cytosol_2. MNXR100355_c2, encoded by HLX44_RS07055 or HLX44_RS13845 or HLX44_RS14365.
- H2O + MNXM1093274 => MNXM1 + MNXM731834 + MNXM490899 in the cytosol_2. MNXR100353_c2, encoded by HLX44_RS00045 or HLX44_RS10595 or HLX44_RS16735.
- MNXM1 + MNXM738702 + MNXM2178 => MNXM5 + MNXM558 in the cytosol_2. MNXR101893_c2, encoded by HLX44_RS04605.
- MNXM737340 + MNXM558 => MNXM25 + MNXM2178 in the cytosol_2. MNXR99639_c2, no gene assigned.